One subsystem of AGORA2 Bifidobacterium breve JCM 7017, a genome-scale metabolic model of Bifidobacterium breve JCM 7017, version 2.01: 8 reactions and 3 genes.

reaction | equation | compartment | EC | gene rule | PMID
DUTP Diphosphatase | dUTP + Water → dUMP + proton + Diphosphate | cytosol | 3.6.1.-, 3.6.1.23, 3.6.1.9 | B7017_RS05670 | -
5-Nucleotidase (dUMP) | dUMP + Water → Deoxyuridine + hydrogenphosphate | cytosol | 3.1.3.5, 3.1.3.89 | B7017_RS06635 | -
5-Nucleotidase (UMP) | Water + UMP → hydrogenphosphate + Uridine | cytosol | 3.1.3.5 | B7017_RS06635 | -
5-Nucleotidase (dCMP) | dCMP + Water → Deoxycytidine + hydrogenphosphate | cytosol | 3.1.3.5, 3.1.3.89 | B7017_RS06635 | -
Deoxycytidine Deaminase | Deoxycytidine + Water + proton → Deoxyuridine + Ammonium | cytosol | 3.5.4.5 | B7017_RS04310 | -
5-Nucleotidase (CMP) | CMP + Water → Cytidine + hydrogenphosphate | cytosol | 3.1.3.5, 3.1.3.91 | B7017_RS06635 | -
Cytidine Deaminase | Cytidine + Water + proton → Ammonium + Uridine | cytosol | 3.5.4.5 | B7017_RS04310 | -
5-Nucleotidase (dTMP) | dTMP + Water → hydrogenphosphate + Thymidine | cytosol | 3.1.3.35, 3.1.3.5, 3.1.3.89 | B7017_RS06635 | -

Genes: B7017_RS04310, B7017_RS05670, B7017_RS06635

Subsystem: Pyrimidine catabolism